Pathway: Metabolic pathways - Frigoribacterium sp. NBH87 (part 5 of 6)
KEGG pathway frn01100
Organism: Frigoribacterium sp. NBH87 (Prokaryotes > Bacteria > Actinomycetota > Frigoribacterium)
Derived from the reference map by orthology, which does not show that the pathway is active here.

## Further reactions
* Thiosulfate <=> Sulfite. Thiosulfate + Cyanide ion <=> Sulfite + Thiocyanate (R01931, EC 2.8.1.1). Catalysed by thiosulfate/3-mercaptopyruvate sulfurtransferase: F1C15_01430, F1C15_05560, F1C15_05790.
* Adenylyl sulfate <=> P1,P4-Bis(5'-adenosyl)tetraphosphate. Adenylyl sulfate + ATP <=> Sulfate + P1,P4-Bis(5'-adenosyl)tetraphosphate (R01618, EC 2.7.7.53). Catalysed by ATP adenylyltransferase: F1C15_01550.
* Adenosine <=> Adenine. Adenosine + Orthophosphate <=> Adenine + alpha-D-Ribose 1-phosphate (R01561, EC 2.4.2.1). Catalysed by purine-nucleoside phosphorylase: F1C15_14010.
* AMP <=> Adenine. AMP + Diphosphate <=> Adenine + 5-Phospho-alpha-D-ribose 1-diphosphate (R00190, EC 2.4.2.7). Catalysed by adenine phosphoribosyltransferase: F1C15_03550.
* P1,P4-Bis(5'-adenosyl)tetraphosphate <=> ADP. ADP + ATP <=> Orthophosphate + P1,P4-Bis(5'-adenosyl)tetraphosphate (R00126, EC 2.7.7.53). Catalysed by ATP adenylyltransferase: F1C15_01550.
* ATP <=> 3',5'-Cyclic AMP. ATP <=> 3',5'-Cyclic AMP + Diphosphate (R00089, EC 4.6.1.1). Catalysed by adenylate cyclase: F1C15_08485.
* 3',5'-Cyclic AMP <=> AMP. 3',5'-Cyclic AMP + H2O <=> AMP (R00191, EC 3.1.4.53). Catalysed by 3',5'-cyclic-AMP phosphodiesterase: F1C15_00230, F1C15_11445.
* dATP <=> dADP. dATP + Pyruvate <=> dADP + Phosphoenolpyruvate (R01138, EC 2.7.1.40). Catalysed by pyruvate kinase: pyk.
* dADP <=> dAMP. ATP + dAMP <=> ADP + dADP (R01547, EC 2.7.4.3). Catalysed by adenylate kinase: F1C15_07390.
* dAMP <=> Deoxyadenosine. dAMP + H2O <=> Deoxyadenosine + Orthophosphate (R02088, EC 3.1.3.5). Catalysed by 5'-nucleotidase: F1C15_07345, F1C15_11105; 5'-nucleotidase: F1C15_10420.
* Deoxyadenosine <=> Deoxyinosine. Deoxyadenosine + H2O <=> Deoxyinosine + Ammonia (R02556, EC 3.5.4.4). Catalysed by adenosine deaminase: F1C15_13990.
* Deoxyadenosine <=> Adenine. Deoxyadenosine + Orthophosphate <=> Adenine + 2-Deoxy-D-ribose 1-phosphate (R02557, EC 2.4.2.1). Catalysed by purine-nucleoside phosphorylase: F1C15_14010.
* Methanesulfonic acid <=> Sulfite. Methanesulfonic acid + Reduced FMN + Oxygen <=> FMN + Sulfite + H2O + Formaldehyde (R10206, EC 1.14.14.34, 1.14.14.5). Catalysed by FMN reductase: F1C15_00620, msuE (F1C15_05645).
* 1-(5'-Phosphoribosyl)-5-amino-4-imidazolecarboxamide <=> 5-Amino-4-imidazolecarboxyamide. 1-(5'-Phosphoribosyl)-5-amino-4-imidazolecarboxamide + Diphosphate <=> 5-Amino-4-imidazolecarboxyamide + 5-Phospho-alpha-D-ribose 1-diphosphate (R04378, EC 2.4.2.7). Catalysed by adenine phosphoribosyltransferase: F1C15_03550.
* Hypoxanthine <=> Deoxyinosine. Deoxyinosine + Orthophosphate <=> Hypoxanthine + 2-Deoxy-D-ribose 1-phosphate (R02748, EC 2.4.2.1). Catalysed by purine-nucleoside phosphorylase: F1C15_14010.
* IMP <=> Hypoxanthine. IMP + Diphosphate <=> Hypoxanthine + 5-Phospho-alpha-D-ribose 1-diphosphate (R01132, EC 2.4.2.8). Catalysed by hypoxanthine phosphoribosyltransferase: hpt.
* IMP <=> GMP. IMP + Ammonia + NADP+ <=> GMP + NADPH + H+ (R01134, EC 1.7.1.7). Catalysed by GMP reductase: F1C15_15015.
* Dimethylallyl diphosphate <=> tRNA containing 6-isopentenyladenosine. Dimethylallyl diphosphate + tRNA adenine <=> Diphosphate + tRNA containing 6-isopentenyladenosine (R01122, EC 2.5.1.75). Catalysed by tRNA dimethylallyltransferase: miaA (F1C15_03410).
* 3-Methyl-2-oxobutanoic acid <=> [Dihydrolipoyllysine-residue (2-methylpropanoyl)transferase] S-(2-methylpropanoyl)dihydrolipoyllysine. 3-Methyl-2-oxobutanoic acid + Enzyme N6-(lipoyl)lysine <=> [Dihydrolipoyllysine-residue (2-methylpropanoyl)transferase] S-(2-methylpropanoyl)dihydrolipoyllysine + CO2 (R01701, EC 1.2.4.4). Catalysed by 2-oxoisovalerate dehydrogenase E1 component subunit alpha: F1C15_10055; 2-oxoisovalerate dehydrogenase E1 component subunit beta: F1C15_10050.
* 2-Oxobutanoate <=> 2-(alpha-Hydroxypropyl)thiamine diphosphate. 2-Oxobutanoate + Thiamin diphosphate <=> 2-(alpha-Hydroxypropyl)thiamine diphosphate + CO2 (R10996, EC 1.2.4.4). Catalysed by 2-oxoisovalerate dehydrogenase E1 component subunit alpha: F1C15_10055; 2-oxoisovalerate dehydrogenase E1 component subunit beta: F1C15_10050.
* 2-(alpha-Hydroxypropyl)thiamine diphosphate <=> Enzyme N6-(S-propyldihydrolipoyl)lysine. 2-(alpha-Hydroxypropyl)thiamine diphosphate + Enzyme N6-(lipoyl)lysine <=> Enzyme N6-(S-propyldihydrolipoyl)lysine + Thiamin diphosphate (R10997, EC 1.2.4.4). Catalysed by 2-oxoisovalerate dehydrogenase E1 component subunit alpha: F1C15_10055; 2-oxoisovalerate dehydrogenase E1 component subunit beta: F1C15_10050.
* (S)-3-Methyl-2-oxopentanoic acid <=> [Dihydrolipoyllysine-residue (2-methylpropanoyl)transferase] S-(2-methylbutanoyl)dihydrolipoyllysine. (S)-3-Methyl-2-oxopentanoic acid + Enzyme N6-(lipoyl)lysine <=> [Dihydrolipoyllysine-residue (2-methylpropanoyl)transferase] S-(2-methylbutanoyl)dihydrolipoyllysine + CO2 (R04225, EC 1.2.4.4). Catalysed by 2-oxoisovalerate dehydrogenase E1 component subunit alpha: F1C15_10055; 2-oxoisovalerate dehydrogenase E1 component subunit beta: F1C15_10050.
* (S)-2-Methylbutanoyl-CoA <=> [Dihydrolipoyllysine-residue (2-methylpropanoyl)transferase] S-(2-methylbutanoyl)dihydrolipoyllysine. (S)-2-Methylbutanoyl-CoA + Enzyme N6-(dihydrolipoyl)lysine <=> CoA + [Dihydrolipoyllysine-residue (2-methylpropanoyl)transferase] S-(2-methylbutanoyl)dihydrolipoyllysine (R03174, EC 2.3.1.168). Catalysed by 2-oxoisovalerate dehydrogenase E2 component (dihydrolipoyl transacylase): F1C15_10045.
* alpha-D-Glucose <=> D-Fructose (R00878, EC 5.3.1.5). Catalysed by xylose isomerase: F1C15_08305, F1C15_10515.
* D-Fructose <=> D-Fructose 6-phosphate. ATP + D-Fructose <=> ADP + D-Fructose 6-phosphate (R00760, EC 2.7.1.4). Catalysed by fructokinase: F1C15_06445.
* D-Fructose 1-phosphate <=> Glycerone phosphate. D-Fructose 1-phosphate <=> Glycerone phosphate + D-Glyceraldehyde (R02568, EC 4.1.2.13). Catalysed by fructose-bisphosphate aldolase, class II: fbaA.
* D-Fructose 1-phosphate <=> D-Fructose 1,6-bisphosphate. ATP + D-Fructose 1-phosphate <=> ADP + D-Fructose 1,6-bisphosphate (R13203, EC 2.7.1.56). Catalysed by 1-phosphofructokinase: F1C15_12305.
* D-Fructose <=> D-Fructose 1-phosphate. Protein N(pi)-phospho-L-histidine + D-Fructose <=> Protein histidine + D-Fructose 1-phosphate (R03232, EC 2.7.1.202). Catalysed by fructose PTS system EIIBC or EIIC component: F1C15_12300.
* alpha-D-Glucose <=> beta-D-Glucose (R01602, EC 5.1.3.3). Catalysed by aldose 1-epimerase: F1C15_06665, F1C15_12785.
* beta-D-Glucose <=> beta-D-Glucose 6-phosphate. ATP + beta-D-Glucose <=> ADP + beta-D-Glucose 6-phosphate (R01600, EC 2.7.1.2). Catalysed by glucokinase: F1C15_06450; glucokinase: F1C15_02565.
* beta-D-Glucose <=> beta-D-Glucose 6-phosphate. Polyphosphate + beta-D-Glucose <=> Polyphosphate + beta-D-Glucose 6-phosphate (R02187, EC 2.7.1.63). Catalysed by polyphosphate glucokinase: F1C15_01235.
* CTP <=> CMP. CTP + H2O <=> CMP + Diphosphate (R00515, EC 3.6.1.-). Catalysed by nucleoside triphosphate pyrophosphatase: F1C15_14020.
* CMP <=> Cytidine. CMP + H2O <=> Cytidine + Orthophosphate (R00511, EC 3.1.3.5). Catalysed by 5'-nucleotidase: F1C15_07345, F1C15_11105; 5'-nucleotidase: F1C15_10420.
* Cytidine <=> Uridine. Cytidine + H2O <=> Uridine + Ammonia (R01878, EC 3.5.4.5). Catalysed by cytidine deaminase: F1C15_08410, F1C15_13980.
* Uracil <=> Cytosine. Cytosine + H2O <=> Uracil + Ammonia (R00974, EC 3.5.4.1). Catalysed by cytosine/creatinine deaminase: F1C15_05830.
* CDP <=> CMP. ATP + CMP <=> ADP + CDP (R00512, EC 2.7.4.25). Catalysed by CMP/dCMP kinase: cmk (F1C15_03175).
* dCTP <=> dUTP. dCTP + H2O <=> dUTP + Ammonia (R02325, EC 3.5.4.13). Catalysed by dCTP deaminase: F1C15_09500.
* dUDP <=> dUMP. ATP + dUMP <=> ADP + dUDP (R02098, EC 2.7.4.9). Catalysed by dTMP kinase: F1C15_13830.
* L-Serine <=> Dehydroalanine. L-Serine <=> Dehydroalanine + H2O (R00590, EC 4.3.1.17). Catalysed by L-serine dehydratase: F1C15_13120.
* L-Serine <=> L-Cysteine. L-Serine + Hydrogen sulfide <=> L-Cysteine + H2O (R00891, EC 4.2.1.22). Catalysed by cystathionine beta-synthase: F1C15_13575.
* L-Serine <=> 5,10-Methylenetetrahydromethanopterin. L-Serine + 5,6,7,8-Tetrahydromethanopterin <=> 5,10-Methylenetetrahydromethanopterin + Glycine + H2O (R09099, EC 2.1.2.1). Catalysed by glycine hydroxymethyltransferase: F1C15_06690.
* Uroporphyrinogen I <=> Coproporphyrinogen I. Uroporphyrinogen I <=> Coproporphyrinogen I + 4 CO2 (R04972, EC 4.1.1.37). Catalysed by uroporphyrinogen decarboxylase: hemE.
* Protoporphyrin <=> Magnesium protoporphyrin. ATP + Protoporphyrin + Magnesium cation + H2O <=> ADP + Orthophosphate + Magnesium protoporphyrin + 2 H+ (R03877, EC 6.6.1.1). Catalysed by magnesium chelatase subunit I: F1C15_11365.
* Heme <=> Heme O. Heme + H2O + trans,trans-Farnesyl diphosphate <=> Heme O + Diphosphate (R07411, EC 2.5.1.141). Catalysed by heme o synthase: F1C15_01975.
* Heme O <=> Heme A. Heme O + H2O + 2 Acceptor <=> Heme A + 2 Reduced acceptor (R07412, EC 1.17.99.9). Catalysed by heme a synthase: F1C15_01985.
* Heme <=> Biliverdin. Heme + 6 Reduced ferredoxin + 3 Oxygen + 6 H+ <=> Biliverdin + Fe2+ + CO + 6 Oxidized ferredoxin + 3 H2O (R11579, EC 1.14.15.20). Catalysed by heme oxygenase (biliverdin-producing, ferredoxin): F1C15_09890.
* Hydroxyproline <=> L-1-Pyrroline-3-hydroxy-5-carboxylate. Hydroxyproline + NAD+ <=> L-1-Pyrroline-3-hydroxy-5-carboxylate + NADH + H+ (R03291, EC 1.5.1.2). Catalysed by pyrroline-5-carboxylate reductase: proC.
* Hydroxyproline <=> L-1-Pyrroline-3-hydroxy-5-carboxylate. Hydroxyproline + NADP+ <=> L-1-Pyrroline-3-hydroxy-5-carboxylate + NADPH + H+ (R03293, EC 1.5.1.2). Catalysed by pyrroline-5-carboxylate reductase: proC.
* alpha-D-Ribose 1-phosphate <=> D-Ribose 5-phosphate (R01057, EC 5.4.2.2). Catalysed by phosphoglucomutase: F1C15_11285.
* UMP <=> UTP. UTP + H2O <=> UMP + Diphosphate (R00662, EC 3.6.1.-). Catalysed by nucleoside triphosphate pyrophosphatase: F1C15_14020.
* UMP <=> Uridine. UMP + H2O <=> Uridine + Orthophosphate (R00963, EC 3.1.3.5). Catalysed by 5'-nucleotidase: F1C15_07345, F1C15_11105; 5'-nucleotidase: F1C15_10420.
* UMP <=> Uracil. UMP + Diphosphate <=> Uracil + 5-Phospho-alpha-D-ribose 1-diphosphate (R00966, EC 2.4.2.9). Catalysed by uracil phosphoribosyltransferase: F1C15_13195; pyrimidine operon attenuation protein / uracil phosphoribosyltransferase: pyrR (F1C15_01680).
* Thiamin diphosphate <=> Thiamin monophosphate. Thiamin diphosphate + H2O <=> Thiamin monophosphate + Orthophosphate (R00615, EC 3.6.1.-). Catalysed by ribosome biogenesis GTPase / thiamine phosphate phosphatase: rsgA.
* Thiamin diphosphate <=> Thiamin triphosphate. Thiamin diphosphate + ADP <=> Thiamin triphosphate + AMP (R11319, EC 2.7.4.3). Catalysed by adenylate kinase: F1C15_07390.
* Inositol 1-phosphate <=> myo-Inositol. Inositol 1-phosphate + H2O <=> myo-Inositol + Orthophosphate (R01185, EC 3.1.3.25). Catalysed by myo-inositol-1(or 4)-monophosphatase: F1C15_13365.
* myo-Inositol <=> 2,4,6/3,5-Pentahydroxycyclohexanone. myo-Inositol + NAD+ <=> 2,4,6/3,5-Pentahydroxycyclohexanone + NADH + H+ (R01183, EC 1.1.1.18). Catalysed by myo-inositol 2-dehydrogenase / D-chiro-inositol 1-dehydrogenase: F1C15_06190.
* 2,4,6/3,5-Pentahydroxycyclohexanone <=> 3D-3,5/4-Trihydroxycyclohexane-1,2-dione. 2,4,6/3,5-Pentahydroxycyclohexanone <=> 3D-3,5/4-Trihydroxycyclohexane-1,2-dione + H2O (R02782, EC 4.2.1.44). Catalysed by inosose dehydratase: F1C15_06195.
* 3D-3,5/4-Trihydroxycyclohexane-1,2-dione <=> 5-Deoxy-D-glucuronate. 3D-3,5/4-Trihydroxycyclohexane-1,2-dione + H2O <=> 5-Deoxy-D-glucuronate (R08603, EC 3.7.1.22). Catalysed by 3D-(3,5/4)-trihydroxycyclohexane-1,2-dione acylhydrolase (decyclizing): iolD (F1C15_06200).
* 5-Deoxy-D-glucuronate <=> 2-Deoxy-5-keto-D-gluconic acid (R08503, EC 5.3.1.30). Catalysed by 5-deoxy-glucuronate isomerase: iolB (F1C15_06205).
* Menaquinone <=> Menaquinol. Menaquinone + H+ + NADH <=> Menaquinol + NAD+ (R02964, EC 1.6.5.2). Catalysed by NAD(P)H dehydrogenase (quinone): F1C15_08920.
* 2-Polyprenyl-6-methoxy-1,4-benzoquinone <=> 2-Polyprenyl-3-methyl-6-methoxy-1,4-benzoquinone. 2-Polyprenyl-6-methoxy-1,4-benzoquinone + S-Adenosyl-L-methionine <=> 2-Polyprenyl-3-methyl-6-methoxy-1,4-benzoquinone + S-Adenosyl-L-homocysteine (R08774). Catalysed by demethylmenaquinone methyltransferase / 2-methoxy-6-polyprenyl-1,4-benzoquinol methylase: ubiE.
* Links Ubiquinol and Ubiquinone. 2 Ubiquinol + Oxygen + 4 H+ <=> 2 Ubiquinone + 2 H2O + 4 H+ (R11325, EC 7.1.1.7). Catalysed by cytochrome bd ubiquinol oxidase subunit I: F1C15_00350; cytochrome bd ubiquinol oxidase subunit II: cydB (F1C15_00355).
* meso-2,6-Diaminoheptanedioate <=> UDP-N-acetylmuramoyl-L-alanyl-gamma-D-glutamyl-meso-2,6-diaminopimelate. ATP + UDP-N-acetylmuramoyl-L-alanyl-D-glutamate + meso-2,6-Diaminoheptanedioate <=> ADP + Orthophosphate + UDP-N-acetylmuramoyl-L-alanyl-gamma-D-glutamyl-meso-2,6-diaminopimelate (R02788, EC 6.3.2.13). Catalysed by UDP-N-acetylmuramoyl-L-alanyl-D-glutamate--2,6-diaminopimelate ligase: F1C15_02505.
* UDP-N-acetylmuramoyl-L-alanyl-gamma-D-glutamyl-meso-2,6-diaminopimelate <=> UDP-N-acetylmuramoyl-L-alanyl-D-glutamyl-6-carboxy-L-lysyl-D-alanyl-D-alanine. ATP + UDP-N-acetylmuramoyl-L-alanyl-gamma-D-glutamyl-meso-2,6-diaminopimelate + D-Alanyl-D-alanine <=> ADP + Orthophosphate + UDP-N-acetylmuramoyl-L-alanyl-D-glutamyl-6-carboxy-L-lysyl-D-alanyl-D-alanine (R04617, EC 6.3.2.10). Catalysed by UDP-N-acetylmuramoyl-tripeptide--D-alanyl-D-alanine ligase: F1C15_02500.
* UDP-N-acetylmuramoyl-L-alanyl-D-glutamyl-6-carboxy-L-lysyl-D-alanyl-D-alanine <=> Undecaprenyl-diphospho-N-acetylmuramoyl-L-alanyl-D-glutamyl-meso-2,6-diaminopimeloyl-D-alanyl-D-alanine. UDP-N-acetylmuramoyl-L-alanyl-D-glutamyl-6-carboxy-L-lysyl-D-alanyl-D-alanine + di-trans,poly-cis-Undecaprenyl phosphate <=> UMP + Undecaprenyl-diphospho-N-acetylmuramoyl-L-alanyl-D-glutamyl-meso-2,6-diaminopimeloyl-D-alanyl-D-alanine (R05630, EC 2.7.8.13). Catalysed by phospho-N-acetylmuramoyl-pentapeptide-transferase: F1C15_02495.
* Undecaprenyl-diphospho-N-acetylmuramoyl-L-alanyl-D-glutamyl-meso-2,6-diaminopimeloyl-D-alanyl-D-alanine <=> Undecaprenyl-diphospho-N-acetylmuramoyl-(N-acetylglucosamine)-L-alanyl-D-glutamyl-meso-2,6-diaminopimeloyl-D-alanyl-D-alanine. Undecaprenyl-diphospho-N-acetylmuramoyl-L-alanyl-D-glutamyl-meso-2,6-diaminopimeloyl-D-alanyl-D-alanine + UDP-N-acetyl-alpha-D-glucosamine <=> Undecaprenyl-diphospho-N-acetylmuramoyl-(N-acetylglucosamine)-L-alanyl-D-glutamyl-meso-2,6-diaminopimeloyl-D-alanyl-D-alanine + UDP (R05032, EC 2.4.1.227). Catalysed by UDP-N-acetylglucosamine--N-acetylmuramyl-(pentapeptide) pyrophosphoryl-undecaprenol N-acetylglucosamine transferase: F1C15_02480.
* Sucrose <=> D-Glucose + D-Fructose. Sucrose + H2O <=> D-Fructose + D-Glucose (R00801, EC 3.2.1.20). Catalysed by alpha-glucosidase: F1C15_12695, F1C15_13375.
* alpha,alpha-Trehalose <=> D-Glucose. alpha,alpha-Trehalose + Orthophosphate <=> D-Glucose + beta-D-Glucose 1-phosphate (R02727, EC 2.4.1.64). Catalysed by alpha,alpha-trehalose phosphorylase: F1C15_02810.
* UDP-glucose <=> alpha,alpha'-Trehalose 6-phosphate. UDP-glucose + alpha-D-Glucose 6-phosphate <=> UDP + alpha,alpha'-Trehalose 6-phosphate (R02737, EC 2.4.1.15). Catalysed by trehalose 6-phosphate synthase: otsA (F1C15_14425).
* alpha,alpha'-Trehalose 6-phosphate <=> alpha,alpha-Trehalose. alpha,alpha'-Trehalose 6-phosphate + H2O <=> alpha,alpha-Trehalose + Orthophosphate (R02778, EC 3.1.3.12). Catalysed by trehalose 6-phosphate phosphatase: otsB (F1C15_14430).
* Cellobiose <=> D-Glucose. Cellobiose + H2O <=> 2 D-Glucose (R00306, EC 3.2.1.21). Catalysed by beta-glucosidase: F1C15_12295, F1C15_13040; beta-glucosidase: F1C15_10215.
* Cellulose <=> Cellodextrin. Cellulose + H2O <=> Cellulose + Cellodextrin (R11307, EC 3.2.1.4). Catalysed by endoglucanase: F1C15_09420, F1C15_11370.
* Cellodextrin <=> Cellobiose. Cellodextrin + (n-2) H2O <=> (n-2) D-Glucose + Cellobiose (R02887, EC 3.2.1.21). Catalysed by beta-glucosidase: F1C15_12295, F1C15_13040; beta-glucosidase: F1C15_10215.
* Cellodextrin <=> Cellobiose (R11308, EC 3.2.1.4). Catalysed by endoglucanase: F1C15_09420, F1C15_11370.
* beta-D-Glucoside <=> D-Glucose. beta-D-Glucoside + H2O <=> D-Glucose + ROH (R03527, EC 3.2.1.21). Catalysed by beta-glucosidase: F1C15_12295, F1C15_13040; beta-glucosidase: F1C15_10215.
* L-Xylulose <=> L-Xylulose 1-phosphate. ATP + L-Xylulose <=> ADP + L-Xylulose 1-phosphate (R01902, EC 2.7.1.5). Catalysed by rhamnulokinase: F1C15_01105.
* L-Arabinose <=> L-Ribulose (R01761, EC 5.3.1.4). Catalysed by L-arabinose isomerase: F1C15_01085, araA (F1C15_12825).
* O-Succinyl-L-homoserine <=> 2-Oxobutanoate. O-Succinyl-L-homoserine + H2O <=> 2-Oxobutanoate + Succinate + Ammonia (R00999, EC 2.5.1.48). Catalysed by cystathionine gamma-synthase: F1C15_13580.
* O-Succinyl-L-homoserine <=> L-Homocysteine. O-Succinyl-L-homoserine + Hydrogen sulfide <=> L-Homocysteine + Succinate (R01288, EC 2.5.1.48). Catalysed by cystathionine gamma-synthase: F1C15_13580.
* (Indol-3-yl)acetamide <=> Indole-3-acetate. (Indol-3-yl)acetamide + H2O <=> Indole-3-acetate + Ammonia (R03096, EC 3.5.1.4). Catalysed by amidase: F1C15_05900, F1C15_11030, F1C15_12260, F1C15_15245.
* L-Formylkynurenine <=> Formylanthranilate. L-Formylkynurenine + H2O <=> Formylanthranilate + L-Alanine (R03936, EC 3.7.1.3). Catalysed by kynureninase: F1C15_05660.
* Anthranilate <=> L-Kynurenine. L-Kynurenine + H2O <=> Anthranilate + L-Alanine (R00987, EC 3.7.1.3). Catalysed by kynureninase: F1C15_05660.
* 3-Hydroxyanthranilate <=> Cinnavalininate. 2 3-Hydroxyanthranilate + 4 Oxygen <=> Cinnavalininate + 2 Superoxide + 2 Hydrogen peroxide + 2 H+ (R02670, EC 1.11.1.6). Catalysed by catalase: F1C15_10685.
* Nicotinate D-ribonucleotide <=> Nicotinate. Nicotinate D-ribonucleotide + Diphosphate + ADP + Orthophosphate <=> Nicotinate + 5-Phospho-alpha-D-ribose 1-diphosphate + ATP + H2O + H+ (R01724, EC 6.3.4.21). Catalysed by nicotinate phosphoribosyltransferase: F1C15_04660.
* Nicotinate <=> Nicotinamide. Nicotinamide + H2O <=> Nicotinate + Ammonia (R01268, EC 3.5.1.19). Catalysed by nicotinamidase/pyrazinamidase: F1C15_13860.
* Nicotinate D-ribonucleotide <=> Deamino-NAD+. Deamino-NAD+ + H2O <=> AMP + Nicotinate D-ribonucleotide (R03004, EC 3.6.1.22). Catalysed by NAD+ diphosphatase: nudC (F1C15_04770).
* Nicotinate D-ribonucleotide <=> Nicotinate D-ribonucleoside. Nicotinate D-ribonucleotide + H2O <=> Nicotinate D-ribonucleoside + Orthophosphate (R03346, EC 3.1.3.5). Catalysed by 5'-nucleotidase: F1C15_07345, F1C15_11105; 5'-nucleotidase: F1C15_10420.
* Nicotinate D-ribonucleoside <=> Nicotinate. Nicotinate D-ribonucleoside + Orthophosphate <=> Nicotinate + alpha-D-Ribose 1-phosphate + H+ (R02295, EC 2.4.2.1). Catalysed by purine-nucleoside phosphorylase: F1C15_14010.
* NAD+ <=> NADP+. ATP + NAD+ <=> ADP + NADP+ (R00104, EC 2.7.1.23). Catalysed by NAD+ kinase: F1C15_03225, F1C15_08605.
* dGDP <=> dGTP. dGTP + Pyruvate <=> dGDP + Phosphoenolpyruvate (R01858, EC 2.7.1.40). Catalysed by pyruvate kinase: pyk.
* dGDP <=> dGMP. ATP + dGMP <=> ADP + dGDP (R02090, EC 2.7.4.8). Catalysed by guanylate kinase: F1C15_01715.
* dCDP <=> dCMP. ATP + dCMP <=> ADP + dCDP (R01665, EC 2.7.4.25). Catalysed by CMP/dCMP kinase: cmk.
* Links Enzyme N6-(lipoyl)lysine + 4-Methyl-2-oxopentanoate and [Dihydrolipoyllysine-residue (2-methylpropanoyl)transferase] S-(3-methylbutanoyl)dihydrolipoyllysine. 4-Methyl-2-oxopentanoate + Enzyme N6-(lipoyl)lysine <=> [Dihydrolipoyllysine-residue (2-methylpropanoyl)transferase] S-(3-methylbutanoyl)dihydrolipoyllysine + CO2 (R01702, EC 1.2.4.4). Catalysed by 2-oxoisovalerate dehydrogenase E1 component subunit alpha: F1C15_10055; 2-oxoisovalerate dehydrogenase E1 component subunit beta: F1C15_10050.
* L-Alanine <=> Pyruvate. L-Alanine + NAD+ + H2O <=> Pyruvate + Ammonia + NADH + H+ (R00396, EC 1.4.1.1). Catalysed by alanine dehydrogenase: ald (F1C15_09795).
* L-Alanine <=> D-Alanine (R00401, EC 5.1.1.1). Catalysed by alanine racemase: alr (F1C15_07290), alr (F1C15_07295).
* 2,3-Dihydroxytoluene <=> 2-Hydroxy-6-keto-2,4-heptadienoate. 2,3-Dihydroxytoluene + Oxygen <=> 2-Hydroxy-6-keto-2,4-heptadienoate (R04089, EC 1.13.11.2). Catalysed by catechol 2,3-dioxygenase: F1C15_10700.
* 4-Guanidinobutanamide <=> 4-Guanidinobutanoate. 4-Guanidinobutanamide + H2O <=> 4-Guanidinobutanoate + Ammonia (R03180, EC 3.5.1.4). Catalysed by amidase: F1C15_05900, F1C15_11030, F1C15_12260, F1C15_15245.
* Indole <=> L-Tryptophan. L-Serine + Indole <=> L-Tryptophan + H2O (R00674, EC 4.2.1.20). Catalysed by tryptophan synthase alpha chain: F1C15_01795; tryptophan synthase beta chain: trpB.
* Pyridoxal phosphate <=> Pyridoxamine phosphate. Pyridoxamine phosphate + H2O + Oxygen <=> Pyridoxal phosphate + Ammonia + Hydrogen peroxide (R00277, EC 1.4.3.5). Catalysed by pyridoxamine 5'-phosphate oxidase: F1C15_05860, F1C15_15360.
* D-Gluconic acid <=> 6-Phospho-D-gluconate. ATP + D-Gluconic acid <=> ADP + 6-Phospho-D-gluconate (R01737, EC 2.7.1.12). Catalysed by gluconokinase: F1C15_03805, F1C15_05365.
* O-Phospho-L-serine <=> L-Cysteine. O-Phospho-L-serine + Hydrogen sulfide <=> L-Cysteine + Orthophosphate (R07274, EC 2.5.1.47). Catalysed by cysteine synthase: cysK.
* Thymine <=> Thymidine. Thymidine + Orthophosphate <=> Thymine + 2-Deoxy-D-ribose 1-phosphate (R01570, EC 2.4.2.4). Catalysed by thymidine phosphorylase: F1C15_13985.
* Thymidine <=> dTMP. ATP + Thymidine <=> ADP + dTMP (R01567, EC 2.7.1.21). Catalysed by thymidine kinase: F1C15_13770.
* dTTP <=> dTMP. dTTP + H2O <=> dTMP + Diphosphate (R11323, EC 3.6.1.-). Catalysed by nucleoside triphosphate pyrophosphatase: F1C15_14020.
* Thymidine <=> dTMP. dTMP + H2O <=> Thymidine + Orthophosphate (R01569, EC 3.1.3.5). Catalysed by 5'-nucleotidase: F1C15_07345, F1C15_11105; 5'-nucleotidase: F1C15_10420.
* 3-Oxopimeloyl-CoA <=> Glutaryl-CoA. 3-Oxopimeloyl-CoA + CoA <=> Glutaryl-CoA + Acetyl-CoA (R05586, EC 2.3.1.16). Catalysed by acetyl-CoA acyltransferase: F1C15_01400.
* Biotin <=> Biotinyl-5'-AMP. ATP + Biotin <=> Diphosphate + Biotinyl-5'-AMP (R01074, EC 6.3.4.15). Catalysed by BirA family transcriptional regulator, biotin operon repressor / biotin---[acetyl-CoA-carboxylase] ligase: F1C15_14055.
* Biotinyl-5'-AMP <=> Holo-[carboxylase]. Biotinyl-5'-AMP + Apo-[carboxylase] <=> AMP + Holo-[carboxylase] (R05145, EC 6.3.4.15). Catalysed by BirA family transcriptional regulator, biotin operon repressor / biotin---[acetyl-CoA-carboxylase] ligase: F1C15_14055.
* Allantoate <=> (S)-Ureidoglycine. Allantoate + H2O <=> (S)-Ureidoglycine + Ammonia + CO2 (R02423, EC 3.5.3.9). Catalysed by allantoate deiminase: F1C15_05885.
* HCO3- <=> CO2. HCO3- + H+ <=> CO2 + H2O (R10092, EC 4.2.1.1). Catalysed by carbonic anhydrase: F1C15_05225; carbonic anhydrase: F1C15_10350.
* (S)-Ureidoglycine <=> Glycine. (S)-Ureidoglycine + Glyoxylate <=> Glycine + Oxalureate (R10908, EC 2.6.1.112). Catalysed by (S)-ureidoglycine---glyoxylate transaminase: F1C15_05890.
* ADP-glucose <=> alpha-Maltose 1-phosphate. ADP-glucose + D-Glucose 1-phosphate <=> ADP + alpha-Maltose 1-phosphate (R11530, EC 2.4.1.342). Catalysed by alpha-maltose-1-phosphate synthase: glgA (F1C15_02055).
* alpha-Maltose 1-phosphate <=> Amylose. alpha-Maltose 1-phosphate + Amylose(n) <=> Orthophosphate + Amylose(n+2) (R09994, EC 2.4.99.16). Catalysed by starch synthase (maltosyl-transferring): F1C15_14815.
* Starch <=> Dextrin. Starch <=> Dextrin + Maltose (R02112, EC 3.2.1.1, 3.2.1.133). Catalysed by cyclomaltodextrinase / maltogenic alpha-amylase / neopullulanase: F1C15_08270; maltose alpha-D-glucosyltransferase / alpha-amylase: treS (F1C15_02075).
* Cyclomaltodextrin <=> Maltodextrin. Cyclomaltodextrin + H2O <=> Maltodextrin (R03122, EC 3.2.1.54). Catalysed by cyclomaltodextrinase / maltogenic alpha-amylase / neopullulanase: F1C15_08270.
* Maltodextrin <=> Maltose. Maltodextrin + H2O <=> Maltose (R11262, EC 3.2.1.1, 3.2.1.133). Catalysed by cyclomaltodextrinase / maltogenic alpha-amylase / neopullulanase: F1C15_08270; maltose alpha-D-glucosyltransferase / alpha-amylase: treS.
* Maltose <=> D-Glucose. Maltose + H2O <=> 2 D-Glucose (R00028, EC 3.2.1.20). Catalysed by alpha-glucosidase: F1C15_12695, F1C15_13375.
* Maltose <=> alpha,alpha-Trehalose (R01557, EC 5.4.99.16). Catalysed by maltose alpha-D-glucosyltransferase / alpha-amylase: treS.
* Maltose <=> alpha-Maltose 1-phosphate. ATP + Maltose <=> ADP + alpha-Maltose 1-phosphate (R09945, EC 2.7.1.175). Catalysed by maltokinase: F1C15_03680.
* S-Adenosyl-L-homocysteine <=> S-Inosyl-L-homocysteine. S-Adenosyl-L-homocysteine + H2O <=> S-Inosyl-L-homocysteine + Ammonia (R00193, EC 3.5.4.28). Catalysed by 5-methylthioadenosine/S-adenosylhomocysteine deaminase: F1C15_02960.
* Naringenin <=> Naringenin 7-O-beta-D-glucoside. Naringenin 7-O-beta-D-glucoside + H2O <=> Naringenin + beta-D-Glucose (R13081, EC 3.2.1.21). Catalysed by beta-glucosidase: F1C15_12295, F1C15_13040; beta-glucosidase: F1C15_10215.
* L-2,4-Diaminobutanoate <=> 1,3-Diaminopropane. L-2,4-Diaminobutanoate <=> 1,3-Diaminopropane + CO2 (R07650, EC 4.1.1.86). Catalysed by L-2,4-diaminobutyrate decarboxylase: F1C15_12530.
* (S)-4-Hydroxymandelonitrile <=> Dhurrin. Dhurrin + H2O <=> (S)-4-Hydroxymandelonitrile + beta-D-Glucose (R10035, EC 3.2.1.21). Catalysed by beta-glucosidase: F1C15_12295, F1C15_13040; beta-glucosidase: F1C15_10215.
* Reduced FMN <=> FMN. Reduced FMN + NADP+ <=> FMN + NADPH + H+ (R05706, EC 1.5.1.38). Catalysed by FMN reductase: F1C15_00620, msuE.
* L-Ribulose 5-phosphate <=> L-Ribulose. ATP + L-Ribulose <=> ADP + L-Ribulose 5-phosphate (R02439, EC 2.7.1.16). Catalysed by L-ribulokinase: araB.
* D-Galacturonate <=> D-Galactaro-1,5-lactone. D-Galacturonate + NAD+ <=> D-Galactaro-1,5-lactone + NADH + H+ (R10841, EC 1.1.1.203). Catalysed by uronate dehydrogenase: F1C15_13170.
* 5-Oxoproline <=> L-Glutamate. ATP + 5-Oxoproline + 2 H2O <=> ADP + Orthophosphate + L-Glutamate (R00251, EC 3.5.2.9). Catalysed by 5-oxoprolinase (ATP-hydrolysing) subunit A: F1C15_02685.
* Propanoate <=> Propanoyl-CoA. ATP + Propanoate + CoA <=> AMP + Diphosphate + Propanoyl-CoA (R00925, EC 6.2.1.1). Catalysed by acetyl-CoA synthetase: F1C15_06990, acs.
* Propanoate <=> Propanoyl phosphate. ATP + Propanoate <=> ADP + Propanoyl phosphate (R01353, EC 2.7.2.1). Catalysed by acetate kinase: F1C15_13670.
* D-Tagatose 6-phosphate <=> D-Tagatose 1,6-bisphosphate. D-Tagatose 6-phosphate + ATP <=> D-Tagatose 1,6-bisphosphate + ADP (R03236, EC 2.7.1.11). Catalysed by ATP-dependent phosphofructokinase / diphosphate-dependent phosphofructokinase: F1C15_08765.
* myo-Inositol 4-phosphate <=> myo-Inositol. myo-Inositol 4-phosphate + H2O <=> myo-Inositol + Orthophosphate (R01186, EC 3.1.3.25). Catalysed by myo-inositol-1(or 4)-monophosphatase: F1C15_13365.
* Glycerone <=> Glycerone phosphate. Phosphoenolpyruvate + Glycerone <=> Pyruvate + Glycerone phosphate (R01012, EC 2.7.1.121). Catalysed by phosphoenolpyruvate---glycerone phosphotransferase subunit DhaK: dhaK (F1C15_02340); phosphoenolpyruvate---glycerone phosphotransferase subunit DhaL: dhaL (F1C15_02335); phosphoenolpyruvate---glycerone phosphotransferase subunit DhaM: F1C15_02330.
